One subsystem of Path2Models BMID000000141928, a genome-scale metabolic model of Pelagibacter ubique (strain HTCC1062): 11 reactions and 10 genes.
The model assigns no subsystems; reactions are grouped by the KEGG pathway of their KEGG reaction, so a group may be only a fragment of its pathway. Arrows are two-way because the pipeline did not curate directions.

- H(+) + CMP + 3-sn-phosphatidyl-L-serine <=> a CDP-diacylglycerol + L-serine in the intracellular. CDP-diacylglycerol:L-serine 3-phosphatidyltransferase (EC 2.7.8.8), encoded by pssA.
- H(+) + diphosphate(3-) + a CDP-diacylglycerol <=> H(+) + a 1,2-diacylglycerol-3-phosphate + CTP(3-) in the intracellular. CTP:phosphatidate cytidyltransferase (EC 2.7.7.41), encoded by SAR11_RS04565.
- a 1,2-diacylglycerol-3-phosphate + CoA <=> 1-acyl-sn-glycerol 3-phosphate + acyl-CoA in the intracellular. acyl-CoA:1-acyl-sn-glycerol-3-phosphate 2-O-acyltransferase (EC 2.3.1.51), encoded by SAR11_RS02065.
- CoA + 1-acyl-sn-glycerol 3-phosphate <=> acyl-CoA + sn-glycerol 3-phosphate(2-) in the intracellular. acyl-CoA:sn-glycerol-3-phosphate 1-O-acyltransferase (EC 2.3.1.15), encoded by plsX or plsY.
- H(+) + NADH(2-) + glycerone phosphate <=> sn-glycerol 3-phosphate(2-) + NAD(+) in the intracellular. sn-Glycerol-3-phosphate:NAD+ 2-oxidoreductase (EC 1.1.1.261, 1.1.1.8, 1.1.1.94), encoded by SAR11_RS06480.
- H(+) + NADPH + glycerone phosphate <=> NADP(+) + sn-glycerol 3-phosphate(2-) in the intracellular. sn-Glycerol-3-phosphate:NADP+ 2-oxidoreductase (EC 1.1.1.261, 1.1.1.94), encoded by SAR11_RS06480.
- H(+) + sn-glycerol 3-phosphate(2-) + FAD <=> H(+) + FADH2 + glycerone phosphate in the intracellular. sn-Glycerol-3-phosphate:(acceptor) 2-oxidoreductase (EC 1.1.5.3, 1.1.99.5), encoded by SAR11_RS02005.
- H2O + 3-(3-sn-phosphatidyl)-sn-glycerol 1-phosphate <=> sn-glycerol 3-phosphate(2-) + phosphate in the intracellular. Phosphatidylglycerophosphate phosphohydrolase (EC 3.1.3.27), encoded by SAR11_RS04725.
- H(+) + CMP + 3-(3-sn-phosphatidyl)-sn-glycerol 1-phosphate <=> a CDP-diacylglycerol + sn-glycerol 3-phosphate(2-) in the intracellular. CDP-diacylglycerol:sn-glycerol-3-phosphate 3-phosphatidyltransferase (EC 2.7.8.5), encoded by pgsA.
- ethanolamine + 3-sn-phosphatidyl-L-serine <=> sn-glycero-3-phosphoethanolamine zwitterion + L-serine in the intracellular. L-1-phosphatidylethanolamine:L-serine phosphatidyltransferase (EC 2.7.8.29), encoded by SAR11_RS03270.
- H(+) + 3-sn-phosphatidyl-L-serine <=> CO(2) + sn-glycero-3-phosphoethanolamine zwitterion in the intracellular. Phsophatidyl-L-serine carboxy-lyase (EC 4.1.1.65), encoded by SAR11_RS03270.

Subsystem: Glycerophospholipid metabolism